Pentose and glucuronate interconversions in Gardnerella vaginalis ATCC 14019
Subsystem of 525284.18 (emmamglass/Gardnerella_Pangenome), a genome-scale metabolic model of Gardnerella vaginalis ATCC 14019. It holds 7 reactions and 8 genes.
The model file names no subsystems; reactions are grouped by the subsystem or pathway that their identifiers have in BiGG, VMH, KEGG or MetaCyc, so a group may be only a fragment of its pathway.
Gene identifiers with a prefix, such as lpl:lp_3556, appear to be sequence matches in KEGG and can belong to other species.

1. ATP:D-ribulose 5-phosphotransferase (rxn15219_c), EC 2.7.1.16
   alpha-D-Ribulose + ATP <=> ADP + H+ + D-Ribulose5-phosphate  (cytosol)
   Genes: lpl:lp_3556

2. Xylulokinase (rxn32122_c), EC 2.7.1.17
   D-Lyxulose + ATP <=> D-Xylulose5-phosphate + ADP + H+  (cytosol)
   Genes: gvg:HMPREF0421_21244

3. L-ribulose-5-phosphate 4-epimerase (rxn04082_c), EC 5.1.3.4
   L-ribulose-5-phosphate <=> D-Xylulose5-phosphate  (cytosol)
   Genes: gvg:HMPREF0421_20373

4. 2-Dehydro-3-Deoxy-D-Pentonate Glycolaldehyde-Lyase (Pyruvate-Forming) (rxn01306_c), EC 4.1.2.28
   2-Dehydro-3-deoxy-D-xylonate <=> Pyruvate + Glycolaldehyde  (cytosol)
   Genes: est:DN752_12410 or gvg:HMPREF0421_20691

5. GALU (rxn38117_c), EC 2.7.7.9
   UTP + Glucose-1-phosphate <=> PPi + UDP-glucose  (cytosol)
   Genes: gvh:HMPREF9231_0746 or gvg:HMPREF0421_20826

6. L-Arabinose aldose-ketose-isomerase (rxn15245_c), EC 5.3.1.4
   alpha-L-Arabinose <=> L-Ribulose  (cytosol)
   Genes: gvg:HMPREF0421_20374

7. ATP:L-ribulose 5-phosphotransferase (rxn01763_c), EC 2.7.1.16
   L-Ribulose + ATP <=> L-ribulose-5-phosphate + ADP + H+  (cytosol)
   Genes: lpl:lp_3556